Citrate cycle (TCA cycle) - Klebsiella pneumoniae subsp. pneumoniae ATCC 43816 KPPR1
KEGG pathway kpt00020
Organism: Klebsiella pneumoniae subsp. pneumoniae ATCC 43816 KPPR1 (Prokaryotes > Bacteria > Enterobacteria > Klebsiella)
Genes are placed on KEGG's reference pathway by orthology. The organism may not use every step.
Class: Metabolism > Carbohydrate metabolism

Citrate cycle (TCA cycle, Krebs cycle) (module M00009, complete in this genome)
1. Acetyl-CoA + Oxaloacetate <=> Citrate. Citrate + CoA <=> Acetyl-CoA + H2O + Oxaloacetate (R00351, EC 2.3.3.1). Catalysed by citrate synthase: gltA (VK055_1802), gltA2 (VK055_2057).
2. Citrate <=> Isocitrate. Citrate <=> cis-Aconitate + H2O (R01325, EC 4.2.1.3). Catalysed by aconitate hydratase: acnA (VK055_1179); aconitate hydratase 2 / 2-methylisocitrate dehydratase: acnB (VK055_2445). Then: Isocitrate <=> cis-Aconitate + H2O (R01900, EC 4.2.1.3). Catalysed by aconitate hydratase: acnA; aconitate hydratase 2 / 2-methylisocitrate dehydratase: acnB. Alternatively: Citrate <=> Isocitrate (R01324, EC 4.2.1.3). Catalysed by aconitate hydratase: acnA; aconitate hydratase 2 / 2-methylisocitrate dehydratase: acnB.
3. Isocitrate => 2-Oxoglutarate. Isocitrate + NADP+ <=> Oxalosuccinate + NADPH + H+ (R01899, EC 1.1.1.42). Catalysed by isocitrate dehydrogenase: icd (VK055_1318). Then: Oxalosuccinate <=> 2-Oxoglutarate + CO2 (R00268, EC 1.1.1.42). Catalysed by isocitrate dehydrogenase: icd. Alternatively: Isocitrate + NADP+ <=> 2-Oxoglutarate + CO2 + NADPH + H+ (R00267, EC 1.1.1.42). Catalysed by isocitrate dehydrogenase: icd.
4. 2-Oxoglutarate + Enzyme N6-(lipoyl)lysine => [Dihydrolipoyllysine-residue succinyltransferase] S-succinyldihydrolipoyllysine. 2-Oxoglutarate + Thiamin diphosphate <=> 3-Carboxy-1-hydroxypropyl-ThPP + CO2 (R00621, EC 1.2.4.2). Catalysed by 2-oxoglutarate dehydrogenase E1 component: sucA (VK055_1796). Then: 3-Carboxy-1-hydroxypropyl-ThPP + Enzyme N6-(lipoyl)lysine <=> [Dihydrolipoyllysine-residue succinyltransferase] S-succinyldihydrolipoyllysine + Thiamin diphosphate (R03316, EC 1.2.4.2). Catalysed by 2-oxoglutarate dehydrogenase E1 component: sucA. Alternatively: 2-Oxoglutarate + Enzyme N6-(lipoyl)lysine <=> [Dihydrolipoyllysine-residue succinyltransferase] S-succinyldihydrolipoyllysine + CO2 (R01700, EC 1.2.4.2). Catalysed by 2-oxoglutarate dehydrogenase E1 component: sucA.
5. [Dihydrolipoyllysine-residue succinyltransferase] S-succinyldihydrolipoyllysine <=> Succinyl-CoA + Enzyme N6-(dihydrolipoyl)lysine. Succinyl-CoA + Enzyme N6-(dihydrolipoyl)lysine <=> CoA + [Dihydrolipoyllysine-residue succinyltransferase] S-succinyldihydrolipoyllysine (R02570, EC 2.3.1.61). Catalysed by 2-oxoglutarate dehydrogenase E2 component (dihydrolipoamide succinyltransferase): sucB (VK055_1795).
6. Enzyme N6-(dihydrolipoyl)lysine <=> Enzyme N6-(lipoyl)lysine. Enzyme N6-(dihydrolipoyl)lysine + NAD+ <=> Enzyme N6-(lipoyl)lysine + NADH + H+ (R07618, EC 1.8.1.4). Catalysed by dihydrolipoyl dehydrogenase: lpdA (VK055_2296), lpdA2 (VK055_2450).
7. Succinyl-CoA <=> Succinate. ATP + Succinate + CoA <=> ADP + Orthophosphate + Succinyl-CoA (R00405, EC 6.2.1.5). Catalysed by succinyl-CoA synthetase alpha subunit: sucD (VK055_1793); succinyl-CoA synthetase beta subunit: sucC (VK055_1794).
8. Succinate <=> Fumarate. Quinone + Succinate <=> Hydroquinone + Fumarate (R02164, EC 1.3.5.1). Catalysed by succinate dehydrogenase flavoprotein subunit: sdhA (VK055_1798); succinate dehydrogenase iron-sulfur subunit: sdhB (VK055_1797); succinate dehydrogenase cytochrome b subunit: sdhC (VK055_1800); succinate dehydrogenase membrane anchor subunit: sdhD (VK055_1799); succinate dehydrogenase flavoprotein subunit: frdA (VK055_2912); succinate dehydrogenase iron-sulfur subunit: frdB (VK055_2913); succinate dehydrogenase subunit C: frdC (VK055_2914); succinate dehydrogenase subunit D: frdD (VK055_2915).
9. Fumarate <=> (S)-Malate. (S)-Malate <=> Fumarate + H2O (R01082, EC 4.2.1.2). Catalysed by fumarate hydratase D: VK055_0329; fumarate hydratase, class I: fumA2 (VK055_0957), fumA (VK055_0990); fumarate hydratase, class II: fumC (VK055_0988).
10. (S)-Malate => Oxaloacetate. (S)-Malate + NAD+ <=> Oxaloacetate + NADH + H+ (R00342, EC 1.1.1.37). Catalysed by malate dehydrogenase: mdh (VK055_3833). Alternatively: (S)-Malate + Quinone <=> Oxaloacetate + Hydroquinone (R00361, EC 1.1.5.4). Catalysed by malate dehydrogenase (quinone): mqo (VK055_0948), mqo2 (VK055_4892).

Pyruvate oxidation, pyruvate => acetyl-CoA (module M00307, complete in this genome)
1. Pyruvate + Thiamin diphosphate => 2-(alpha-Hydroxyethyl)thiamine diphosphate. Pyruvate + Thiamin diphosphate <=> 2-(alpha-Hydroxyethyl)thiamine diphosphate + CO2 (R00014, EC 1.2.4.1). Catalysed by pyruvate dehydrogenase E1 component: aceE (VK055_2452).
2. 2-(alpha-Hydroxyethyl)thiamine diphosphate + Enzyme N6-(lipoyl)lysine <=> [Dihydrolipoyllysine-residue acetyltransferase] S-acetyldihydrolipoyllysine + Thiamin diphosphate (R03270, EC 1.2.4.1). Catalysed by pyruvate dehydrogenase E1 component: aceE.
3. [Dihydrolipoyllysine-residue acetyltransferase] S-acetyldihydrolipoyllysine <=> Acetyl-CoA + Enzyme N6-(dihydrolipoyl)lysine. Acetyl-CoA + Enzyme N6-(dihydrolipoyl)lysine <=> CoA + [Dihydrolipoyllysine-residue acetyltransferase] S-acetyldihydrolipoyllysine (R02569, EC 2.3.1.12). Catalysed by pyruvate dehydrogenase E2 component (dihydrolipoyllysine-residue acetyltransferase): VK055_2295, aceF (VK055_2451).
  Alternative to steps 1-3: Pyruvate => Acetyl-CoA. Pyruvate + CoA + NAD+ <=> Acetyl-CoA + CO2 + NADH + H+ (R00209, EC 1.2.1.104). Catalysed by pyruvate dehydrogenase E1 component: aceE; dihydrolipoyl dehydrogenase: lpdA, lpdA2; pyruvate dehydrogenase E2 component (dihydrolipoyllysine-residue acetyltransferase): VK055_2295, aceF. Alternatively: 2 Reduced ferredoxin + Acetyl-CoA + CO2 + 2 H+ <=> 2 Oxidized ferredoxin + Pyruvate + CoA (R01196, EC 1.2.7.1). Catalysed by pyruvate-ferredoxin/flavodoxin oxidoreductase: nifJ (VK055_1056). Alternatively: Pyruvate + CoA + Oxidized flavodoxin <=> Acetyl-CoA + CO2 + Reduced flavodoxin (R10866, EC 1.2.8.1). Catalysed by pyruvate-ferredoxin/flavodoxin oxidoreductase: nifJ.
4. Enzyme N6-(dihydrolipoyl)lysine <=> Enzyme N6-(lipoyl)lysine. Reaction R07618 (lpdA, lpdA2), as in step 6 of module M00009.

Further reactions
  Oxaloacetate => Phosphoenolpyruvate. ATP + Oxaloacetate <=> ADP + Phosphoenolpyruvate + CO2 (R00341, EC 4.1.1.49). Catalysed by phosphoenolpyruvate carboxykinase (ATP): pckA (VK055_0171), pckA2 (VK055_3698).

Modules complete in this genome
  Citrate cycle, first carbon oxidation, oxaloacetate => 2-oxoglutarate (M00010)
  Citrate cycle, second carbon oxidation, 2-oxoglutarate => oxaloacetate (M00011)
  Gluconeogenesis, oxaloacetate => fructose-6P (M00003)
  Citrate cycle (TCA cycle, Krebs cycle) (M00009)
  Pyruvate oxidation, pyruvate => acetyl-CoA (M00307)
